Pyrimidine catabolism in Escherichia coli KTE65
Subsystem of AGORA2 Escherichia coli KTE65, a genome-scale metabolic model of Escherichia coli KTE65, version 2.01. It holds 16 reactions and 22 genes.

- 2-Deoxy-5-hydroxymethylcytidine-5-diphosphate + ATP ⇌ 2-Deoxy-5-hydroxymethylcytidine-5-triphosphate + ADP in the cytosol. ATP:2-deoxy-5-hydroxymethylcytidine-5-diphosphate phosphotransferase, encoded by WP_000963841.1.
- cytosine + Water + proton → Ammonium + uracil in the cytosol. Cytosine Deaminase (EC 3.5.4.1), encoded by A1U3_RS23325 or WP_000069181.1.
- hydrogenphosphate + Uridine ⇌ alpha-D-Ribose 1-phosphate + uracil in the cytosol. Pyrimidine-Nucleoside Phosphorylase (Uracil) (EC 2.4.2.2, 2.4.2.3), encoded by WP_000045178.1 or A1U3_RS04475.
- dCTP + 2 Water → dUMP + Ammonium + Diphosphate in the cytosol. dCTP aminohydrolase (dUMP-forming), encoded by A1U3_RS13600 or WP_000553553.1.
- dUMP + Water → Deoxyuridine + hydrogenphosphate in the cytosol. 5-Nucleotidase (dUMP) (EC 3.1.3.5, 3.1.3.89), encoded by (A1U3_RS03935 or A1U3_RS03930 or A1U3_RS03920 or A1U3_RS22720) or A1U3_RS10440.
- 5,6-dihydrouracil + Water → N-carbamoyl-beta-alaninate + proton in the cytosol. Dihydropyrimidinase (5, 6-Dihydrouracil) (EC 3.5.2.2), encoded by A1U3_RS02395 or A1U3_RS14580.
- 5,6-dihydrothymine + Water → 3-Ureidoisobutyrate + proton in the cytosol. Dihydropyrimidinase (Dihydrothymine) (EC 3.5.2.2), encoded by A1U3_RS14580 or A1U3_RS02395.
- dUTP + Water → dUMP + proton + Diphosphate in the cytosol. DUTP Diphosphatase (EC 3.6.1.-, 3.6.1.23, 3.6.1.9), encoded by (A1U3_RS05600 or WP_000976066.1) or (WP_000892317.1 or WP_001618625.1 or A1U3_RS08410).
- 5-Methylcytosine + Water + proton → Ammonium + Thymine in the cytosol. 5-Methylcytosine aminohydrolase (EC 3.5.4.1), encoded by A1U3_RS23325 or WP_000069181.1.
- hydrogenphosphate + Thymidine ⇌ 2-Deoxy-D-ribose 1-phosphate + Thymine in the cytosol. Thymidine Phosphorylase (EC 2.4.2.2, 2.4.2.4), encoded by WP_000477811.1 or A1U3_RS01095.
- Water + UMP → hydrogenphosphate + Uridine in the cytosol. 5-Nucleotidase (UMP) (EC 3.1.3.5), encoded by A1U3_RS22720 or A1U3_RS03920 or A1U3_RS03935 or A1U3_RS03930.
- dCMP + Water → Deoxycytidine + hydrogenphosphate in the cytosol. 5-Nucleotidase (dCMP) (EC 3.1.3.5, 3.1.3.89), encoded by A1U3_RS03920 or A1U3_RS22720 or A1U3_RS03930 or A1U3_RS03935.
- Deoxycytidine + Water + proton → Deoxyuridine + Ammonium in the cytosol. Deoxycytidine Deaminase (EC 3.5.4.5), encoded by (WP_000553553.1 or A1U3_RS13600) or A1U3_RS22470.
- CMP + Water → Cytidine + hydrogenphosphate in the cytosol. 5-Nucleotidase (CMP) (EC 3.1.3.5, 3.1.3.91), encoded by A1U3_RS03930 or A1U3_RS03935 or A1U3_RS22720 or A1U3_RS03920.
- Cytidine + Water + proton → Ammonium + Uridine in the cytosol. Cytidine Deaminase (EC 3.5.4.5), encoded by (WP_000553553.1 or A1U3_RS13600) or A1U3_RS22470.
- dTMP + Water → hydrogenphosphate + Thymidine in the cytosol. 5-Nucleotidase (dTMP) (EC 3.1.3.35, 3.1.3.5, 3.1.3.89), encoded by A1U3_RS03935 or A1U3_RS03930 or A1U3_RS03920 or A1U3_RS22720.